One subsystem of SRR9275512.asm1 (Gibbons-Lab/2021_microbiome_course_data), a genome-scale metabolic model of an organism or community that the file does not name: 3 reactions and 2 genes.
The model file names no subsystems; reactions are grouped by the subsystem or pathway that their identifiers have in BiGG, VMH, KEGG or MetaCyc, so a group may be only a fragment of its pathway.

reaction | equation | compartment | EC | gene rule | PMID
Salicin 6-phosphate glucohydrolase | H2O + Salicin 6-phosphate <=> 2-(Hydroxymethyl)phenol + Beta D glucose 6 phosphate | cytosol | - | k141_0_97 | -
Glyceraldehyde-3-phosphate dehydrogenase | Glyceraldehyde 3-phosphate + NAD+ + Phosphate => 3-Phospho-D-glyceroyl phosphate + NADH + H+ | cytosol | - | k141_26_133 | -
D-ribulokinase (reversible) | ATP + D-Ribulose => ADP + D-Ribulose 5-phosphate + H+ | cytosol | - | - | -

Subsystem: Energy Production and Conversion